RNA degradation - Streptococcus pneumoniae SPN994038 (serotype 3)
KEGG pathway spnm03018
Organism: Streptococcus pneumoniae SPN994038 (serotype 3) (Prokaryotes > Bacteria > Bacilli > Streptococcus)
The steps and any description are KEGG's general ones. This genome's genes are matched to them by orthology.
Class: Genetic Information Processing > Folding, sorting and degradation

The correct processing, quality control and turnover of cellular RNA molecules are critical to many aspects in the expression of genetic information. In eukaryotes, two major pathways of mRNA decay exist and both pathways are initiated by poly(A) shortening of the mRNA. In the 5' to 3' pathway, this is followed by decapping which then permits the 5' to 3' exonucleolytic degradation of transcripts. In the 3' to 5' pathway, the exosome, a large multisubunit complex, plays a key role. The exosome exists in archaeal cells, too. In bacteria, endoribonuclease E, a key enzyme involved in RNA decay and processing, organizes a protein complex called degradosome. RNase E or R interacts with the phosphate-dependent exoribonuclease polynucleotide phosphorylase, DEAD-box helicases, and additional factors in the RNA-degrading complex.

Genes:
  SPN994038_09440: Enolase [K01689; EC 4.2.1.11]
  eno (SPN994038_10220): enolase [K01689; EC 4.2.1.11]
  pnpA (SPN994038_05300): polyribonucleotide nucleotidyltransferase [K00962; EC 2.7.7.8]
  rnr (SPN994038_08640): putative exoribonuclease R [K12573; EC 3.1.13.1]
  SPN994038_13790: DEAD box helicase family protein [K05592; EC 5.6.2.7]
  SPN994038_01600: metallo-beta-lactamase superfamily protein [K12574; EC 3.1.-.-]
  SPN994038_05500: metallo-beta-lactamase superfamily protein [K12574; EC 3.1.-.-]
  pfk (SPN994038_07930): 6-phosphofructokinase [K00850; EC 2.7.1.11]
  dnaK (SPN994038_04680): chaperone protein DnaK (heat shock protein 70) [K04043]
  groEL (SPN994038_16720): 60 kDa chaperonin [K04077; EC 5.6.1.7]
